One subsystem of AGORA2 Escherichia coli P0304816 12, a genome-scale metabolic model of Escherichia coli P0304816 12, version 2.01: 7 reactions and 11 genes.

1. N-acetylglutamate synthase, EC 2.3.1.1
   Acetyl-CoA + L-glutamate => N-acetyl-L-glutamate(2-) + Coenzyme A + proton  (cytosol)
   Genes: 1116188.3.2940_1.peg
   MetaNetX MNXR30582

2. Acetylornithine deacetylase, reversible, EC 3.5.1.14, 3.5.1.16
   N(2)-acetyl-L-ornithine + Water <=> Acetate + Ornithine  (cytosol)
   Genes: 1116188.3.1261.peg or 1116188.3.1603_10.peg or 1116188.3.2766_14.peg or 1116188.3.2767_14.peg or 1116188.3.3582_8.peg
   MetaNetX MNXR30607

3. ornithine carbamoyltransferase, EC 2.1.3.3
   Carbamoyl phosphate + Ornithine <=> L-citrulline + proton + hydrogenphosphate  (cytosol)
   Genes: 1116188.3.4597_21.peg
   MetaNetX MNXR51003

4. Ornithine Decarboxylase, EC 4.1.1.17
   proton + Ornithine => Carbon dioxide + Putrescine  (cytosol)
   Genes: ECP030481612_RS03390 or ECP030481612_RS15970
   Rhea 22967; KEGG R00670; MetaNetX MNXR102209

5. Spermidine Synthase, EC 2.5.1.16
   S-Adenosylmethioninamine + Putrescine => 5-Methylthioadenosine + proton + Spermidine  (cytosol)
   Genes: ECP030481612_RS00425
   KEGG R01920; MetaNetX MNXR95860

6. N-acetyl-g-glutamyl-phosphate reductase, EC 1.2.1.38
   2-acetamido-5-oxopentanoate + Nicotinamide adenine dinucleotide phosphate + hydrogenphosphate <=> N-acetyl-L-gamma-glutamyl phosphate(3-) + proton + Nicotinamide adenine dinucleotide phosphate - reduced  (cytosol)
   Genes: 1116188.3.4297.peg
   MetaNetX MNXR571

7. L-Glutamate 5-Semialdehyde Dehydratase (Spontaneous)
   L-Glutamate 5-semialdehyde => 1-Pyrroline-5-carboxylate + Water + proton  (cytosol)
   Rhea 28237; KEGG R03314; MetaNetX MNXR99897

Subsystem: Urea cycle